AGORA2 Cutibacterium granulosum TM11: CoA synthesis
Organism: Cutibacterium granulosum TM11
8 reactions and 7 genes.

1. acyl-carrier protein synthase (ACPS1), EC 2.7.8.7
   apoprotein + CoA → acyl carrier protein + H+ + adenosine 3,5-bismonophosphate(4-)  (cytosol)
   Genes: H640_RS09085

2. 2 dehydropantoate 2 reductase (DPRr), EC 1.1.1.169
   2-Dehydropantoate + H+ + NADPH ⇌ NADP+ + (R)-Pantoate  (cytosol)
   Genes: H640_RS08460 or H640_RS03495

3. Pantothenate Kinase (PNTK), EC 2.7.1.33
   ATP + (R)-Pantothenate → D-4-Phosphopantothenate + ADP + H+  (cytosol)
   Genes: H640_RS00020

4. Phosphopantothenate-Cysteine Ligase (PPNCL3), EC 6.3.2.-, 6.3.2.5
   D-4-Phosphopantothenate + ATP + L-cysteine → N-((R)-4-Phosphopantothenoyl)-L-cysteine + AMP + H+ + Diphosphate  (cytosol)
   Genes: H640_RS04185

5. Phosphopantothenoylcysteine Decarboxylase (PPCDC), EC 4.1.1.36
   N-((R)-4-Phosphopantothenoyl)-L-cysteine + H+ → CO2 + Pantetheine 4-phosphate  (cytosol)
   Genes: H640_RS04185 and H640_RS04185

6. Phosphopantetheine Adenylyltransferase (Ec 2.7.7.3) (PTPAT)
   ATP + H+ + Pantetheine 4-phosphate → Dephospho-CoA + Diphosphate  (cytosol)
   Genes: H640_RS08285

7. Dephospho Coenzyme A Kinase (DPCOAK), EC 2.7.1.24
   ATP + Dephospho-CoA → ADP + CoA + H+  (cytosol)
   Genes: H640_RS05115

8. (R)-4-Phosphopantothenate:L-Cysteine Ligase Ec:6.3.2.5 (r0671)
   D-4-Phosphopantothenate + CTP + L-cysteine → N-((R)-4-Phosphopantothenoyl)-L-cysteine + CMP + H+ + Diphosphate  (cytosol)
   Genes: H640_RS04185